# Fatty acid degradation - Cobetia sp. UIB-001
KEGG pathway cobu00071
Organism: Cobetia sp. UIB-001 (Prokaryotes > Bacteria > other Gammaproteobacteria > Cobetia)
The steps and any description are KEGG's general ones. This genome's genes are matched to them by orthology.
Only part of this genome's gene assignments is listed here.
Class: Metabolism > Lipid metabolism

Reactions
3-Oxopalmitoyl-CoA <=> Tetradecanoyl-CoA + Acetyl-CoA. Tetradecanoyl-CoA + Acetyl-CoA <=> CoA + 3-Oxopalmitoyl-CoA (R03991, EC 2.3.1.16). Catalysed by acetyl-CoA acyltransferase: fadA (HA399_02985).
3-Oxotetradecanoyl-CoA <=> Lauroyl-CoA + Acetyl-CoA. Lauroyl-CoA + Acetyl-CoA <=> CoA + 3-Oxotetradecanoyl-CoA (R03858, EC 2.3.1.16). Catalysed by acetyl-CoA acyltransferase: fadA.
3-Oxododecanoyl-CoA <=> Decanoyl-CoA + Acetyl-CoA. Decanoyl-CoA + Acetyl-CoA <=> CoA + 3-Oxododecanoyl-CoA (R04742, EC 2.3.1.16). Catalysed by acetyl-CoA acyltransferase: fadA.
3-Oxodecanoyl-CoA <=> Octanoyl-CoA + Acetyl-CoA. Octanoyl-CoA + Acetyl-CoA <=> CoA + 3-Oxodecanoyl-CoA (R03778, EC 2.3.1.16). Catalysed by acetyl-CoA acyltransferase: fadA.
3-Oxooctanoyl-CoA <=> Hexanoyl-CoA + Acetyl-CoA. Hexanoyl-CoA + Acetyl-CoA <=> CoA + 3-Oxooctanoyl-CoA (R04747, EC 2.3.1.16). Catalysed by acetyl-CoA acyltransferase: fadA.
3-Oxohexanoyl-CoA <=> Butanoyl-CoA + Acetyl-CoA. Acetyl-CoA + Butanoyl-CoA <=> CoA + 3-Oxohexanoyl-CoA (R01177, EC 2.3.1.16). Catalysed by acetyl-CoA acyltransferase: fadA.
Acetoacetyl-CoA <=> Acetyl-CoA. 2 Acetyl-CoA <=> CoA + Acetoacetyl-CoA (R00238, EC 2.3.1.16). Catalysed by acetyl-CoA acyltransferase: fadA.
